O-Antigen nucleotide sugar biosynthesis - Mycobacterium tuberculosis variant bovis BCG Mexico
KEGG pathway mbm00541
Organism: Mycobacterium tuberculosis variant bovis BCG Mexico (Prokaryotes > Bacteria > Actinomycetota > Mycobacterium)
Genes are placed on KEGG's reference pathway by orthology. The organism may not use every step.
Class: Metabolism > Glycan biosynthesis and metabolism

The O-antigen is a repetitive glycan polymer with a repeat unit of two to six sugar residues, and comprises the outermost and immunogenic domain of the lipopolysaccharide (map00540). Most of the sugar residues are derived from nucleotide sugars and the genes for their biosynthesis seem to be well conserved among Gram-negative bacterial species. They include UDP-sugars synthesized from Glc-1P via UDP-Glc or from GlcNAc-1P via UDP-GlcNAc, GDP-sugars synthesized from Fru-6P via GDP-Man, and dTDP-sugars and CDP-sugars synthesized from Glc-1P via dTDP-Glc and CDP-Glc, respectively. CMP-sugars are also synthesized from UDP-GlcNAc. The O-antigen nucleotide sugar biosynthesis genes often form gene clusters with glycosyltransferase genes and other processing genes such as for translocation and polymerization.

## dTDP-L-Rha biosynthesis, Glc-1P => dTDP-L-Rha (module M00793, complete in this genome)
1) D-Glucose 1-phosphate => dTDP-glucose. dTTP + D-Glucose 1-phosphate <=> Diphosphate + dTDP-glucose (R02328, EC 2.7.7.24). Catalysed by glucose-1-phosphate thymidylyltransferase: rmlA (BCGMEX_0343).
2) dTDP-glucose => dTDP-4-oxo-6-deoxy-D-glucose. dTDP-glucose <=> dTDP-4-oxo-6-deoxy-D-glucose + H2O (R06513, EC 4.2.1.46). Catalysed by dTDP-glucose 4,6-dehydratase: rmlB1 (BCGMEX_3527), rfbB (BCGMEX_3847).
3) dTDP-4-oxo-6-deoxy-D-glucose <=> dTDP-4-dehydro-beta-L-rhamnose (R06514, EC 5.1.3.13). Catalysed by dTDP-4-dehydrorhamnose 3,5-epimerase: rmlC (BCGMEX_3528).
4) dTDP-4-dehydro-beta-L-rhamnose => dTDP-L-rhamnose. dTDP-L-rhamnose + NADP+ <=> dTDP-4-dehydro-beta-L-rhamnose + NADPH + H+ (R02777, EC 1.1.1.133). Catalysed by dTDP-4-dehydrorhamnose reductase: rmld (BCGMEX_3293c).

## GDP-DDmanHep biosynthesis, sedoheptulose-7P => GDP-DDmanHep (module M01028, partly present)
1) Sedoheptulose 7-phosphate <=> D-glycero-alpha-D-manno-Heptose 7-phosphate (R09769, EC 5.3.1.28). Catalysed by D-sedoheptulose 7-phosphate isomerase: gmhA (BCGMEX_0117).
2) D-glycero-alpha-D-manno-Heptose 7-phosphate => D-glycero-alpha-D-manno-Heptose 1,7-bisphosphate. D-glycero-alpha-D-manno-Heptose 7-phosphate + ATP <=> D-glycero-alpha-D-manno-Heptose 1,7-bisphosphate + ADP (R09770, EC 2.7.1.168). Catalysed by D-glycero-alpha-D-manno-heptose-7-phosphate kinase: BCGMEX_0119.
3) D-glycero-alpha-D-manno-Heptose 1,7-bisphosphate => D-glycero-alpha-D-manno-Heptose 1-phosphate. D-glycero-alpha-D-manno-Heptose 1,7-bisphosphate + H2O <=> D-glycero-alpha-D-manno-Heptose 1-phosphate + Orthophosphate (R09771, EC 3.1.3.83). Catalysed by D-glycero-D-manno-heptose 1,7-bisphosphate phosphatase: BCGMEX_0118.
4) D-glycero-alpha-D-manno-Heptose 1-phosphate => GDP-D-glycero-alpha-D-manno-heptose. Reaction R09772. No gene is listed for this step.

## GDP-D-Rha biosynthesis, GDP-Man => GDP-D-Rha (module M01018, partly present)
1) GDP-mannose => GDP-4-dehydro-6-deoxy-D-mannose. Reaction R00888. No gene is listed for this step.
2) GDP-4-dehydro-6-deoxy-D-mannose => GDP-6-deoxy-D-mannose. GDP-6-deoxy-D-mannose + NAD+ <=> GDP-4-dehydro-6-deoxy-D-mannose + NADH + H+ (R03397, EC 1.1.1.281). Catalysed by GDP-4-dehydro-6-deoxy-D-mannose reductase: gca (BCGMEX_0116). Alternatively: GDP-6-deoxy-D-mannose + NADP+ <=> GDP-4-dehydro-6-deoxy-D-mannose + NADPH + H+ (R03399, EC 1.1.1.281). Catalysed by GDP-4-dehydro-6-deoxy-D-mannose reductase: gca.

## Further reactions
UDP-glucose => UDP-glucuronate. UDP-glucose + H2O + 2 NAD+ <=> UDP-glucuronate + 2 NADH + 2 H+ (R00286, EC 1.1.1.22). Catalysed by UDPglucose 6-dehydrogenase: udgA (BCGMEX_0332).
Sedoheptulose 7-phosphate <=> D-glycero-beta-D-manno-Heptose 7-phosphate (R05645, EC 5.3.1.28). Catalysed by D-sedoheptulose 7-phosphate isomerase: gmhA.
D-glycero-beta-D-manno-Heptose 1,7-bisphosphate => D-glycero-beta-D-manno-Heptose 1-phosphate. D-glycero-beta-D-manno-Heptose 1,7-bisphosphate + H2O <=> D-glycero-beta-D-manno-Heptose 1-phosphate + Orthophosphate (R05647, EC 3.1.3.82). Catalysed by D-glycero-D-manno-heptose 1,7-bisphosphate phosphatase: BCGMEX_0118.
dTDP-4-oxo-6-deoxy-D-glucose => dTDP-4-amino-4,6-dideoxy-D-galactose. dTDP-4-amino-4,6-dideoxy-D-galactose + 2-Oxoglutarate <=> dTDP-4-oxo-6-deoxy-D-glucose + L-Glutamate (R04438, EC 2.6.1.59). Catalysed by dTDP-4-amino-4,6-dideoxygalactose transaminase: BCGMEX_1539c.
D-Mannose 1-phosphate <=> GDP-mannose. GTP + D-Mannose 1-phosphate <=> Diphosphate + GDP-mannose (R00885, EC 2.7.7.13). Catalysed by mannose-1-phosphate guanylyltransferase: manC (BCGMEX_3291c).
D-Glucose 1-phosphate <=> UDP-glucose. UTP + D-Glucose 1-phosphate <=> Diphosphate + UDP-glucose (R00289, EC 2.7.7.9). Catalysed by UTP--glucose-1-phosphate uridylyltransferase: galU (BCGMEX_1020).
N-Acetyl-alpha-D-glucosamine 1-phosphate => UDP-N-acetyl-alpha-D-glucosamine. UTP + N-Acetyl-alpha-D-glucosamine 1-phosphate <=> Diphosphate + UDP-N-acetyl-alpha-D-glucosamine (R00416, EC 2.7.7.23). Catalysed by bifunctional UDP-N-acetylglucosamine pyrophosphorylase / glucosamine-1-phosphate N-acetyltransferase: glmU (BCGMEX_1047c).

## Compounds on the reference map, across all species
UDP-glucose; UDP-N-acetyl-alpha-D-glucosamine; UDP-alpha-D-galactose; D-Fructose 6-phosphate; GDP-mannose; D-Glucose 1-phosphate; CMP-N-acetylneuraminate; UDP-glucuronate; UDP-N-acetyl-D-galactosamine; N-Acetylneuraminate; D-Mannose 6-phosphate; GDP-L-fucose; CDP-glucose; UDP-D-galacturonate; D-Mannose 1-phosphate; N-Acetyl-D-mannosamine; dTDP-4-dehydro-beta-L-rhamnose; dTDP-glucose; UDP-N-acetyl-D-mannosamine; CDP-4-dehydro-6-deoxy-D-glucose; GDP-4-dehydro-6-deoxy-D-mannose; CDP-abequose; UDP-L-iduronate; GDP-6-deoxy-D-talose; GDP-6-deoxy-D-mannose; dTDP-6-deoxy-beta-L-talose; dTDP-L-rhamnose; CDP-3,6-dideoxy-D-glucose; CDP-3,6-dideoxy-D-mannose; UDP-alpha-D-galactofuranose; dTDP-4-amino-4,6-dideoxy-D-glucose; CDP-4-dehydro-3,6-dideoxy-D-glucose; dTDP-4-amino-4,6-dideoxy-D-galactose; N-Acetyl-alpha-D-glucosamine 1-phosphate; UDP-N-acetyl-2-amino-2-deoxy-D-glucuronate; UDP-2-acetamido-4-dehydro-2,6-dideoxyglucose; UDP-2-acetamido-4-amino-2,4,6-trideoxy-alpha-D-glucose; dTDP-4-acetamido-4,6-dideoxy-D-glucose; UDP-N-acetyl-D-mannosaminouronate; dTDP-D-fucose; dTDP-4-oxo-6-deoxy-D-glucose; dTDP-3-oxo-6-deoxy-D-glucose; dTDP-3-amino-3,6-dideoxy-D-glucose; UDP-N-acetyl-D-galactosaminuronic acid; CDP-4-dehydro-3,6-dideoxy-D-glucose epimer; CDP-ascarylose; UDP-2,3-diacetamido-2,3-dideoxy-alpha-D-glucuronate; UDP-2,3-diacetamido-2,3-dideoxy-alpha-D-mannuronate; UDP-2-acetamido-2,6-dideoxy-beta-L-arabino-hexos-4-ulose; dTDP-3-amino-3,6-dideoxy-alpha-D-galactopyranose; dTDP-3-dehydro-6-deoxy-alpha-D-galactopyranose; UDP-4-amino-4,6-dideoxy-N-acetyl-beta-L-altrosamine; UDP-2,4-bis(acetamido)-2,4,6-trideoxy-beta-L-altropyranose; 2,4-Bis(acetamido)-2,4,6-trideoxy-beta-L-altropyranose; Pseudaminic acid; CMP-pseudaminic acid; dTDP-3-acetamido-3,6-dideoxy-alpha-D-galactopyranose; UDP-2-acetamido-3-amino-2,3-dideoxy-alpha-D-glucuronate; UDP-2-acetamido-2-deoxy-alpha-D-ribo-hex-3-uluronate; dTDP-4-acetamido-4,6-dideoxy-alpha-D-galactose; GDP-4-dehydro-3,6-dideoxy-alpha-D-mannose; GDP-beta-L-colitose; GDP-4-amino-4,6-dideoxy-alpha-D-mannose; GDP-4-acetamido-4,6-dideoxy-alpha-D-mannose; dTDP-alpha-D-fucofuranose; UDP-2-acetamido-2,6-dideoxy-beta-L-talose; UDP-2-acetamido-2,6-dideoxy-beta-L-lyxo-4-hexulose; UDP-N-acetyl-beta-L-fucosamine; UDP-2-acetamido-2-deoxy-alpha-D-galacturonamide; UDP-2,3-dideoxy-2-acetamido-3-acetamidino-alpha-D-mannuronic acid; UDP-2-acetamido-4-(D-alanylamino)-2,4,6-trideoxy-alpha-D-glucopyranose; UDP-2-acetamido-4-(D-alanylamino)-2,4,6-trideoxy-alpha-D-mannopyranose; 2-Acetamido-4-(D-alanylamino)-2,4,6-trideoxy-D-mannopyranose; 5-N-Acetyl-7-N-(D-alanyl)-legionaminic acid; CMP-5-N-acetyl-7-N-(D-alanyl)-legionaminic acid; UDP-2,4-diacetamido-2,4,6-trideoxy-beta-L-idose; UDP-2,4-diacetamido-2,4,6-trideoxy-beta-L-gulose; 2,4-Diacetamido-2,4,6-trideoxy-beta-L-gulose; 5,7-Diacetamido-3,5,7,9-tetradeoxy-L-glycero-D-galacto-non-2-ulosonic acid; CMP-5,7-diacetamido-3,5,7,9-tetradeoxy-L-glycero-D-galacto-non-2-ulosonic acid; dTDP-3-acetamido-3,6-dideoxy-alpha-D-glucose; UDP-2-acetamido-2,6-dideoxy-beta-L-mannose; UDP-2-acetamido-2,6-dideoxy-beta-L-glucose; UDP-2-acetamido-2,6-dideoxy-alpha-D-galactose; UDP-2-acetamido-2,6-dideoxy-alpha-D-glucose; UDP-2,6-dideoxy-2-acetamidino-beta-L-galactose; UDP-4-amino-4,6-dideoxy-N-acetyl-beta-L-idosamine; GDP-N-formyl-alpha-D-perosamine; UDP-2-acetamido-4-amino-2,4,6-trideoxy-D-galactose; UDP-2-acetamido-2-deoxy-L-altruronic acid

## Modules complete in this genome
dTDP-L-Rha biosynthesis, Glc-1P => dTDP-L-Rha (M00793)

## Related pathways
Amino sugar and nucleotide sugar metabolism
